Glycine and Serine Metabolism in an organism or community that the file does not name
Subsystem of CL_bin_17_pep (JianfengLiu1/Biohydrogen_GEMs_iMeta), a genome-scale metabolic model of an organism or community that the file does not name. It holds 9 reactions and 11 genes.
The model file names no subsystems; reactions are grouped by the subsystem or pathway that their identifiers have in BiGG, VMH, KEGG or MetaCyc, so a group may be only a fragment of its pathway.

1. 4-hydroxy-L-threonine aldolase
   4-Hydroxy-L-threonine ⇌ Glycolaldehyde + Glycine  (cytosol)

2. Glycine hydroxymethyltransferase, reversible, EC 2.1.2.1
   L-Serine + 5,6,7,8-Tetrahydrofolate ⇌ Glycine + H2O + 5,10-Methylenetetrahydrofolate  (cytosol)
   Genes: CL_bin_17_GM000318

3. Glycine C-acetyltransferase, EC 2.3.1.29, 2.3.1.37
   Acetyl-CoA + Glycine ⇌ L-2-Amino-3-oxobutanoate + CoA  (cytosol)

4. Glycerate kinase, EC 2.7.1.165, 2.7.1.31
   ATP + (R)-Glycerate → D-Glycerate 2-phosphate + ADP + H+  (cytosol)
   Genes: CL_bin_17_GM000062 or CL_bin_17_GM001009

5. Homoserine dehydrogenase  NADH   irreversible, EC 1.1.1.3
   L-Aspartate 4-semialdehyde + H+ + NADH → L-Homoserine + NAD+  (cytosol)
   Genes: CL_bin_17_GM000451

6. Phosphoglycerate dehydrogenase, EC 1.1.1.95
   3-Phospho-D-glycerate + NAD+ → 3-Phosphohydroxypyruvate + H+ + NADH  (cytosol)
   Genes: CL_bin_17_GM000460 or CL_bin_17_GM001218

7. Phosphoserine transaminase, EC 2.6.1.52
   3-Phosphohydroxypyruvate + L-Glutamate → 2-Oxoglutarate + O-Phospho-L-serine  (cytosol)
   Genes: CL_bin_17_GM000461

8. D-serine deaminase, EC 4.3.1.18
   D-Serine → Ammonium + Pyruvate  (cytosol)
   Genes: CL_bin_17_GM000249

9. L-serine deaminase, EC 4.3.1.15, 4.3.1.17, 4.3.1.19
   L-Serine → Ammonium + Pyruvate  (cytosol)
   Genes: CL_bin_17_GM001136 or (CL_bin_17_GM001159 and CL_bin_17_GM001160)